Flagellar assembly - Campylobacter lari RM16701
KEGG pathway clr02040
Organism: Campylobacter lari RM16701 (Prokaryotes > Bacteria > Campylobacterota > Campylobacter)
Derived from the reference map by orthology, which does not show that the pathway is active here.
Class: Cellular Processes > Cell motility

Genes:
* fliE (UPTC16701_1036): flagellar proximal rod protein [K02408]
* fliF (UPTC16701_1325): flagellar MS-ring protein [K02409]
* fliG (UPTC16701_1324): flagellar motor switch protein [K02410]
* fliH (UPTC16701_1323): flagellar export apparatus, flagellar assembly protein FliH [K02411]
* fliI (UPTC16701_1449): flagellar export apparatus, flagellum-specific ATP synthase FliI [K02412; EC 7.4.2.8]
* fliK (UPTC16701_1487): flagellar hook-length control protein [K02414]
* fliL (UPTC16701_0278): flagellar basal body-associated protein [K02415]
* fliM (UPTC16701_0244): flagellar motor switch protein [K02416]
* fliN (UPTC16701_0180): flagellar motor switch protein [K02417]
* fliY (UPTC16701_0245): flagellar motor switch protein [K02417]
* fliP (UPTC16701_0950): flagellar export apparatus, flagellar biosynthetic protein FliP [K02419]
* fliQ (UPTC16701_0163): flagellar export apparatus, flagellar basal body protein FliQ [K02420]
* fliR (UPTC16701_1063): flagellar export apparatus, flagellar biosynthetic protein FliR [K02421]
* flhA (UPTC16701_0909): flagellar export apparatus, flagellar biosynthetic protein FlhA [K02400]
* flhB (UPTC16701_1300): flagellar export apparatus, flagellar biosynthetic protein FlhB [K02401]
* flgA (UPTC16701_0755): flagellar basal body P-ring biosynthesis protein [K02386]
* flgB (UPTC16701_1034): flagellar proximal rod protein [K02387]
* flgC (UPTC16701_1035): flagellar proximal rod protein [K02388]
* flgD (UPTC16701_1488): flagellar hook assembly protein [K02389]
* flgE2 (UPTC16701_0114): flagellar hook protein, epsilonproteobacterial variant [K02390]
* flgE (UPTC16701_1489): flagellar hook protein [K02390]
* flgG2 (UPTC16701_0989): flagellar basal body rod protein [K02391]
* flgG (UPTC16701_0988): flagellar basal body rod protein [K02392]
* flgH (UPTC16701_0640): flagellar L-ring protein [K02393]
* flgI (UPTC16701_0395): flagellar P-ring protein [K02394]
* UPTC16701_0394: hypothetical protein, possible flagellar protein FlgJ [K02395]
* flgK (UPTC16701_0391): flagellar hook-associated protein [K02396]
* flgL (UPTC16701_0830): flagellar hook-associated protein [K02397]
* flgP (UPTC16701_1114): LPP20 family lipoprotein [K09860]
* flgQ (UPTC16701_1113): flagellar-associated protein FlgQ [K24346]
* flaA (UPTC16701_0170): flagellin [K02406]
* flaB (UPTC16701_0171): flagellin [K02406]
* flaC (UPTC16701_0567): flagellar secreted protein [K02406]
* fliD (UPTC16701_0778): flagellar filament cap protein [K02407]
* fliS (UPTC16701_0777): flagellar protein FliS [K02422]
* motA (UPTC16701_1310): flagellar motor protein [K02556]
* motB (UPTC16701_1309): flagellar motor protein [K02557]
* rpoD (UPTC16701_0990): RNA polymerase sigma70 factor [K03086]
* rpoN (UPTC16701_0764): RNA polymerase sigma54 factor [K03092]
* fliA (UPTC16701_0243): RNA polymerase sigma28 factor [K02405]
